S-adenosyl-L-methionine cycle II in Isoalcanivorax pacificus
Subsystem of Alcanivorax-pacificus (paromita98/RECONSTRUCTION-OF-GENOME-SCALE-METABOLIC-MODEL), a genome-scale metabolic model of Isoalcanivorax pacificus. It holds 4 reactions and 3 genes.

- Homocysteine + 5-Methyltetrahydropteroyltri-L-glutamate → L-Methionine + Tetrahydropteroyltri-L-glutamate in the cytosol. 5-Methyltetrahydropteroyltri-L-glutamate:L-homocysteine S-methyltransferase (EC 2.1.1.14), encoded by NZ_CP004387_1_1457888_1455609.
- H2O + ATP + L-Methionine → PPi + Phosphate + H+ + S-Adenosyl-L-methionine in the cytosol. ATP:L-methionine S-adenosyltransferase (EC 2.5.1.6, 2.4.2.13), encoded by NZ_CP004387_1_159737_158616.
- 5-Methyltetrahydropteroyltri-L-glutamate + Selenohomocysteine ⇌ Tetrahydropteroyltri-L-glutamate + Selenomethionine in the cytosol. 5-methyltetrahydropteroyltri-L-glutamate:L-selenohomocysteine Se-methyltransferase (EC 2.1.1.14), encoded by NZ_CP004387_1_1457888_1455609 or NZ_CP004387_1_2038803_2035222.
- H2O + ATP + Selenomethionine → PPi + Phosphate + H+ + Se-Adenosylselenomethionine in the cytosol. ATP:L-selenomethione S-adenosyltransferase (EC 2.5.1.6, 2.4.2.13), encoded by NZ_CP004387_1_159737_158616.